Lreu_LTH2584 (Lactobacillus_reuteri_MM41A_GEM): Glycine and Serine Metabolism
Organism: Limosilactobacillus reuteri
6 reactions and 12 genes.
The model file names no subsystems; reactions are grouped by the subsystem or pathway that their identifiers have in BiGG, VMH, KEGG or MetaCyc, so a group may be only a fragment of its pathway.

reaction | equation | compartment | EC | gene rule | PMID
D-serine dehydrogenase | Nicotinamide adenine dinucleotide phosphate + D-Serine ⇌ 2-Aminomalonate semialdehyde + H+ + Nicotinamide adenine dinucleotide phosphate - reduced | cytosol | - | LR3_RS01385 | -
L-serine dehydrogenase | Nicotinamide adenine dinucleotide phosphate + L-Serine ⇌ 2-Aminomalonate semialdehyde + H+ + Nicotinamide adenine dinucleotide phosphate - reduced | cytosol | 1.1.1.276 | LR3_RS01385 | -
Glycine hydroxymethyltransferase, reversible | L-Serine + 5,6,7,8-Tetrahydrofolate ⇌ Glycine + H2O + 5,10-Methylenetetrahydrofolate | cytosol | 2.1.2.1 | LR3_RS08745 or LR3_RS09435 | -
Glycerate kinase | ATP + (R)-Glycerate → D-Glycerate 2-phosphate + ADP + H+ | cytosol | 2.7.1.165, 2.7.1.31 | LR3_RS01195 | -
L-serine deaminase | L-Serine → Ammonium + Pyruvate | cytosol | 4.3.1.15, 4.3.1.17, 4.3.1.19 | (LR3_RS06720 and LR3_RS06725) or (b3708_missing or LR3_RS06720 or b4471_missing or b2797_missing or b3117_missing) | -
L-threonine dehydrogenase | Nicotinamide adenine dinucleotide + L-Threonine → L-2-Amino-3-oxobutanoate + H+ + Nicotinamide adenine dinucleotide - reduced | cytosol | 1.1.1.103 | LR3_RS06095 or LR3_RS04955 | -

Genes: LR3_RS01385, LR3_RS08745, LR3_RS09435, LR3_RS01195, LR3_RS06720, LR3_RS06725, b3708_missing, b4471_missing, b2797_missing, b3117_missing, LR3_RS06095, LR3_RS04955